De Novo Triacylglycerol Biosynthesis TG(i-22:0/i-13:0/18:0) (PW167123)

Organism: Bos taurus
Category: Metabolic
Propagated by homology from PW043041

Summary
A triglyceride (TG, triacylglycerol, TAG, or triacylglyceride) is an ester derived from glycerol and three fatty acids. Triglycerides are the main constituents of body fat in humans and other animals, as well as vegetable fat. They are also present in the blood to enable the bidirectional transference of adipose fat and blood glucose from the liver, and are a major component of human skin oils. (Wikipedia) De novo biosynthesis of triglycerides is also known as the phosphatidic acid pathway, and it is mainly associated with the liver and adipose tissue. All membrane-localized enzymes are coloured dark green in the image. First, dihydroxyacetone phosphate (or glycerone phosphate) from glycolysis is used by the cytosolic enzyme glycerol-3-phosphate dehydrogenase [NAD(+)] to synthesize sn-glycerol 3-phosphate. Second, the mitochondrial outer membrane enzyme glycerol-3-phosphate acyltransferase esterifies an acyl-group to the sn-1 position of sn-glycerol 3-phosphate to form 1-acyl-sn-glycerol 3-phosphate (lysophosphatidic acid or LPA). The next three steps are localized to the endoplasmic reticulum membrane. The enzyme 1-acyl-sn-glycerol-3-phosphate acyltransferase converts LPA into phosphatidic acid (1,2-diacyl-sn-glycerol 3-phosphate) by esterifying an acyl-group to the sn-2 position of the glycerol backbone. Next, magnesium-dependent phosphatidate phosphatase catalyzes the conversion of phosphatidic acid into diacylglycerol. Last, the enzyme diacylglycerol O-acyltransferase synthesizes triacylglycerol from diacylglycerol and a fatty acyl-CoA.

Reactions among these elements
1. Dihydroxyacetone phosphate + NADH => Glycerol 3-phosphate + NAD; catalyst: Glycerol-3-phosphate dehydrogenase [NAD(+)], cytoplasmic (GPD1)
2. Isodocosanoyl-CoA + Glycerol 3-phosphate => Coenzyme A + LysoPA(i-22:0/0:0); catalyst: Glycerol-3-phosphate acyltransferase (GNPAT)
3. LysoPA(i-22:0/0:0) + Isotridecanoyl-CoA => Coenzyme A + PA(i-22:0/i-13:0); catalyst: 1-Acyl-sn-glycerol-3-phosphate acyltransferase (AGPAT1)
4. PA(i-22:0/i-13:0) + Water => DG(i-22:0/i-13:0/0:0) + Phosphate; catalyst: Phosphatidate phosphatase
5. DG(i-22:0/i-13:0/0:0) + Stearoyl-CoA => TG(i-22:0/i-13:0/18:0) + Coenzyme A; catalyst: Diacylglycerol O-acyltransferase

Proteins
Glycerol-3-phosphate dehydrogenase [NAD(+)], cytoplasmic (GPD1, Q5EA88)

Metabolites
Coenzyme A; DG(i-22:0/i-13:0/0:0); Dihydroxyacetone phosphate; Glycerol 3-phosphate; Hydrogen Ion; Isodocosanoyl-CoA; Isotridecanoyl-CoA; LysoPA(i-22:0/0:0); NAD; NADH; PA(i-22:0/i-13:0); Phosphate; Stearoyl-CoA; TG(i-22:0/i-13:0/18:0); Water